model_acido_gf2 (baliga-lab/3H11_R12_SynCom): Terpenoid backbone biosynthesis
Organism: an organism or community that the file does not name
9 reactions and 7 genes.
The model file names no subsystems; reactions are grouped by the subsystem or pathway that their identifiers have in BiGG, VMH, KEGG or MetaCyc, so a group may be only a fragment of its pathway.

1. 1-Deoxy-D-xylulose-5-phosphate isomeroreductase, EC 1.1.1.267
   NADP + 2-C-methyl-D-erythritol4-phosphate <-> NADPH + H+ + 1-deoxy-D-xylulose5-phosphate  (cytosol)
   Genes: GW101-3H11_contig_1_3119

2. 1-hydroxy-2-methyl-2-(E)-butenyl 4-diphosphate reductase (dmpp), EC 1.17.1.2
   NADH + H+ + 1-Hydroxy-2-methyl-2-butenyl 4-diphosphate -> H2O + NAD + DMAPP  (cytosol)
   Genes: GW101-3H11_contig_1_3933

3. Dimethylallyl-diphosphate:isopentenyl-diphosphate, EC 2.5.1.1
   Isopentenyldiphosphate + DMAPP -> PPi + H+ + Geranyldiphosphate  (cytosol)

4. Geranyl-diphosphate:isopentenyl-diphosphate geranyltrans-transferase, EC 2.5.1.10
   Isopentenyldiphosphate + Geranyldiphosphate -> PPi + H+ + Farnesyldiphosphate  (cytosol)
   Genes: GW101-3H11_contig_1_1561

5. (2E,6E)-farnesyl-diphosphate:isopentenyl-diphosphate farnesyltranstransferase (adding 5 isopentenyl units), EC 2.5.1.90
   5 Isopentenyldiphosphate + Farnesyldiphosphate -> 5 PPi + 5 H+ + Farnesylfarnesylgeraniol  (cytosol)
   Genes: GW101-3H11_contig_1_1109

6. CTP: 2-C-Methyl-D-erythritol 4-phosphate cytidylyltransferase, EC 2.7.7.60
   CTP + 2-C-methyl-D-erythritol4-phosphate -> PPi + 4--cytidine5-diphospho-2-C-methyl-D-erythritol  (cytosol)
   Genes: GW101-3H11_contig_1_3212

7. ATP:4-(Cytidine 5'-diphospho)-2-C-methyl-D-erythritol 2-phosphotransferase, EC 2.7.1.148
   ATP + 4--cytidine5-diphospho-2-C-methyl-D-erythritol -> ADP + H+ + 2-phospho-4--cytidine5-diphospho-2-C-methyl-D-erythritol  (cytosol)
   Genes: GW101-3H11_contig_1_1172

8. 2-Phospho-4-(cytidine 5'-diphospho)-2-C-methyl-D-erythritol CMP-lyase (cyclizing), EC 4.6.1.12
   2-phospho-4--cytidine5-diphospho-2-C-methyl-D-erythritol <-> CMP + 2-C-methyl-D-erythritol2-4-cyclodiphosphate  (cytosol)
   Genes: GW101-3H11_contig_1_3211

9. isopentenyl-diphosphate:NAD(P)+ oxidoreductase, EC 1.17.1.2
   NADPH + H+ + 1-Hydroxy-2-methyl-2-butenyl 4-diphosphate -> H2O + NADP + Isopentenyldiphosphate  (cytosol)
   Genes: GW101-3H11_contig_1_3933